all_models_refined (auz107/DS_Lab): Glycolysis/Gluconeogenesis
Organism: Methanosarcina barkeri
15 reactions and 22 genes.

reaction | equation | compartment | EC | gene rule | PMID
enolase | D-Glycerate 2-phosphate <-> H2O + Phosphoenolpyruvate | cytosol | 4.2.1.11 | Mbar_A2850 | -
pyruvate kinase | ADP + H+ + Phosphoenolpyruvate -> ATP + Pyruvate | cytosol | 2.7.1.40 | Mbar_A0175 | -
phosphoenolpyruvate synthase | ATP + H2O + Pyruvate -> AMP + 2 H+ + Phosphoenolpyruvate + Phosphate | cytosol | 2.7.9.2 | Mbar_A2223 or Mbar_A3094 or Mbar_A3264 | -
pyruvate decarboxylase | H+ + Pyruvate -> Acetaldehyde + CO2 | cytosol | 4.1.1.1 | Mbar_A1429 | -
ADP-specific glucokinase | ADP + D-Glucose -> AMP + D-Glucose 6-phosphate + H+ | cytosol | - | Mbar_A2005 | -
glucose-6-phosphate isomerase | D-Glucose 6-phosphate <-> D-Fructose 6-phosphate | cytosol | 5.3.1.9 | Mbar_A1750 | -
ADP-specific phosphofructokinase | ADP + D-Fructose 6-phosphate -> AMP + D-Fructose 1,6-bisphosphate + H+ | cytosol | - | Mbar_A2004 | -
fructose-bisphosphate aldolase | D-Fructose 1,6-bisphosphate <-> Dihydroxyacetone phosphate + Glyceraldehyde 3-phosphate | cytosol | 4.1.2.13 | Mbar_A2224 or Mbar_A0753 or Mbar_A0176 | -
triose-phosphate isomerase | Dihydroxyacetone phosphate <-> Glyceraldehyde 3-phosphate | cytosol | 5.3.1.1 | Mbar_A0934 | -
glyceraldehyde-3-phosphate dehydrogenase | Glyceraldehyde 3-phosphate + NAD+ + Phosphate <-> 3-Phospho-D-glyceroyl phosphate + H+ + NADH | cytosol | 1.2.1.12, 1.2.1.59 | Mbar_A3564 or Mbar_A2189 | -
acylphosphatase | 3-Phospho-D-glyceroyl phosphate + H2O -> 3-Phospho-D-glycerate + H+ + Phosphate | cytosol | 3.6.1.7 | Mbar_A3282 | -
phosphoglycerate kinase | 3-Phospho-D-glycerate + ATP <-> 3-Phospho-D-glyceroyl phosphate + ADP | cytosol | 2.7.2.3 | Mbar_A1808 or Mbar_A3562 | -
glyceraldehyde-3-phosphate dehydrogenase (NAD(P)+) (phosphorylating) | Glyceraldehyde 3-phosphate + NADP+ + Phosphate <-> 3-Phospho-D-glyceroyl phosphate + H+ + NADPH | cytosol | - | Mbar_A3564 or Mbar_A2189 | -
phosphoglycerate mutase | D-Glycerate 2-phosphate <-> 3-Phospho-D-glycerate | cytosol | 5.4.2.1, 5.4.2.11, 5.4.2.12 | Mbar_A3283 or Mbar_A1223 or Mbar_A2222 | -
fructose-bisphosphatase | D-Fructose 1,6-bisphosphate + H2O -> D-Fructose 6-phosphate + Phosphate | cytosol | 3.1.3.11 | Mbar_A1836 | -

Genes: Mbar_A3282, Mbar_A2850, Mbar_A2224, Mbar_A0753, Mbar_A0176, Mbar_A1836, Mbar_A3564, Mbar_A2189, Mbar_A2005, Mbar_A2004, Mbar_A1750, Mbar_A1808, Mbar_A3562, Mbar_A3283, Mbar_A1223, Mbar_A2222, Mbar_A2223, Mbar_A3094, Mbar_A3264, Mbar_A0175, Mbar_A1429, Mbar_A0934